EMBL GEMs Arthrobacter crystallopoietes BAB 32: Valine, leucine, and isoleucine metabolism
Organism: Arthrobacter crystallopoietes BAB 32
15 reactions and 15 genes.
The model file names no subsystems; reactions are grouped by the subsystem or pathway that their identifiers have in BiGG, VMH, KEGG or MetaCyc, so a group may be only a fragment of its pathway.

1. 3-hydroxyisobutyryl-CoA hydrolase (3HBCOAHL), EC 3.1.2.4
   H2O + (S)-3-Hydroxyisobutyryl-CoA → CoA + H+ + 3-Hydroxy-2-methylpropanoate  (cytosol)

2. 3-hydroxyisobutyrate dehydrogenase (HIBDkt), EC 1.1.1.35
   NAD+ + 3-Hydroxy-2-methylpropanoate → H+ + NADH + (S)-Methylmalonate semialdehyde  (cytosol)

3. Acetolactate synthase (ACLS), EC 2.2.1.6
   H+ + 2 Pyruvate → (S)-2-Acetolactate + CO2  (cytosol)
   Genes: WP_005268399.1 or WP_005268621.1 or (WP_005268864.1 and WP_005268865.1) or (WP_005268865.1 and WP_005268975.1)

4. Ketol-acid reductoisomerase (2,3-dihydroxy-3-methylbutanoate) (KARA1), EC 1.1.1.86
   (R)-2,3-Dihydroxy-3-methylbutanoate + NADP+ ⇌ (S)-2-Acetolactate + H+ + NADPH  (cytosol)

5. Acyl CoA dehydrogenase  isobutyryl CoA (ACOADH2), EC 1.3.99.2
   O2 + 2 Isobutyryl-CoA → 2 H2O + 2 2-Methylprop-2-enoyl-CoA  (cytosol)
   Genes: WP_005268706.1 or WP_005272942.1

6. Dihydroxy-acid dehydratase (2,3-dihydroxy-3-methylbutanoate) (DHAD1), EC 4.2.1.9
   (R)-2,3-Dihydroxy-3-methylbutanoate → 3-Methyl-2-oxobutanoate + H2O  (cytosol)
   Genes: WP_043846423.1

7. 2-isopropylmalate synthase (IPPS), EC 2.3.3.13
   3-Methyl-2-oxobutanoate + Acetyl-CoA + H2O → 3-Carboxy-3-hydroxy-4-methylpentanoate + CoA + H+  (cytosol)
   Genes: WP_043845440.1

8. 2-isopropylmalate hydratase (IPPMIb), EC 4.2.1.33
   2-Isopropylmaleate + H2O ⇌ 3-Carboxy-3-hydroxy-4-methylpentanoate  (cytosol)
   Genes: WP_005273439.1 and WP_005273441.1

9. Valine transaminase (VALTA), EC 2.6.1.6
   2-Oxoglutarate + L-Valine ⇌ 3-Methyl-2-oxobutanoate + L-Glutamate  (cytosol)
   Genes: WP_005270435.1

10. Isoleucine transaminase (ILETA), EC 2.6.1.42
   2-Oxoglutarate + L-Isoleucine ⇌ (S)-3-Methyl-2-oxopentanoate + L-Glutamate  (cytosol)
   Genes: WP_005270435.1

11. Leucine transaminase (LEUTA), EC 2.6.1.67
   2-Oxoglutarate + L-Leucine ⇌ 4-Methyl-2-oxopentanoate + L-Glutamate  (cytosol)
   Genes: WP_005270435.1

12. 3-isopropylmalate dehydrogenase (IPMD), EC 1.1.1.85
   3-Carboxy-2-hydroxy-4-methylpentanoate + NAD+ → 3-Carboxy-4-methyl-2-oxopentanoate + H+ + NADH  (cytosol)
   Genes: WP_005268339.1 or WP_005275164.1

13. 2-Oxo-4-methyl-3-carboxypentanoate decarboxylation (OMCDC), EC 1.1.1.85
   3-Carboxy-4-methyl-2-oxopentanoate + H+ → 4-Methyl-2-oxopentanoate + CO2  (cytosol)
   Genes: WP_005268339.1 (can also be spontaneous)

14. 3-isopropylmalate dehydratase (IPPMIa), EC 4.2.1.33
   3-Carboxy-2-hydroxy-4-methylpentanoate ⇌ 2-Isopropylmaleate + H2O  (cytosol)
   Genes: WP_005273439.1 and WP_005273441.1

15. L-threonine deaminase (THRD_L), EC 4.3.1.19
   L-Threonine → 2-Oxobutanoate + Ammonium  (cytosol)
   Genes: WP_005272383.1